A KEGG organism pathway
Organism: Trichlorobacter lovleyi (Prokaryotes > Bacteria > Thermodesulfobacteriota > Trichlorobacter) (part 1 of 2)
The steps and any description are KEGG's general ones. This genome's genes are matched to them by orthology.

[Reaction sequence 1]
(1) Cob(II)yrinate a,c diamide => Adenosyl cobyrinate a,c diamide. 2 ATP + 2 Cob(II)yrinate a,c diamide + [Reduced NADPH---hemoprotein reductase] <=> 2 Triphosphate + 2 Adenosyl cobyrinate a,c diamide + [Oxidized NADPH---hemoprotein reductase] (R12184, EC 2.5.1.17). Catalysed by cob(I)alamin adenosyltransferase: Glov_0692, Glov_3718.
(2) Adenosyl cobyrinate a,c diamide => Adenosyl cobyrinate hexaamide. Adenosyl cobyrinate a,c diamide + 4 L-Glutamine + 4 ATP + 4 H2O <=> Adenosyl cobyrinate hexaamide + 4 L-Glutamate + 4 Orthophosphate + 4 ADP (R05225, EC 6.3.5.10). Catalysed by adenosylcobyric acid synthase: Glov_3554, Glov_3679.
(3) Adenosyl cobyrinate hexaamide => Adenosyl cobinamide. ATP + Adenosyl cobyrinate hexaamide + (R)-1-Aminopropan-2-ol <=> ADP + Orthophosphate + Adenosyl cobinamide (R07302, EC 6.3.1.10). Catalysed by adenosylcobinamide-phosphate synthase: Glov_3553.
(4) Adenosyl cobinamide => Adenosyl cobinamide phosphate. Adenosyl cobinamide + ATP <=> Adenosyl cobinamide phosphate + ADP (R05221, EC 2.7.1.156). Catalysed by adenosylcobinamide kinase / adenosylcobinamide-phosphate guanylyltransferase: Glov_3081. Alternatively: Adenosyl cobinamide + GTP <=> Adenosyl cobinamide phosphate + GDP (R06558, EC 2.7.1.156). Catalysed by adenosylcobinamide kinase / adenosylcobinamide-phosphate guanylyltransferase: Glov_3081.
Alternative to steps 3-4: Adenosyl cobyrinate hexaamide => Adenosyl cobinamide phosphate. Adenosyl cobyrinate hexaamide + D-1-Aminopropan-2-ol O-phosphate + ATP <=> Adenosyl cobinamide phosphate + ADP + Orthophosphate (R06529, EC 6.3.1.10). Catalysed by adenosylcobinamide-phosphate synthase: Glov_3553.
(5) Adenosyl cobinamide phosphate => Adenosine-GDP-cobinamide. Adenosyl cobinamide phosphate + GTP <=> Adenosine-GDP-cobinamide + Diphosphate (R05222, EC 2.7.7.62). Catalysed by adenosylcobinamide kinase / adenosylcobinamide-phosphate guanylyltransferase: Glov_3081.
(6) New starting compound: Dimethylbenzimidazole => N1-(5-Phospho-alpha-D-ribosyl)-5,6-dimethylbenzimidazole. Nicotinate D-ribonucleotide + Dimethylbenzimidazole <=> Nicotinate + N1-(5-Phospho-alpha-D-ribosyl)-5,6-dimethylbenzimidazole + H+ (R04148, EC 2.4.2.21). Catalysed by nicotinate-nucleotide--dimethylbenzimidazole phosphoribosyltransferase: Glov_3082, Glov_3678.
(7) N1-(5-Phospho-alpha-D-ribosyl)-5,6-dimethylbenzimidazole => alpha-Ribazole. N1-(5-Phospho-alpha-D-ribosyl)-5,6-dimethylbenzimidazole + H2O <=> alpha-Ribazole + Orthophosphate (R04594, EC 3.1.3.73). Catalysed by alpha-ribazole phosphatase: Glov_3084.
(8) Adenosine-GDP-cobinamide + alpha-Ribazole => Cobamide coenzyme. Cobamide coenzyme + GMP <=> Adenosine-GDP-cobinamide + alpha-Ribazole (R05223, EC 2.7.8.26). Catalysed by adenosylcobinamide-GDP ribazoletransferase: Glov_3083.

[Reaction sequence 2]
(1) L-Glutamyl-tRNA(Glu) => (S)-4-Amino-5-oxopentanoate. L-Glutamyl-tRNA(Glu) + NADPH + H+ <=> (S)-4-Amino-5-oxopentanoate + tRNA(Glu) + NADP+ (R04109, EC 1.2.1.70). Catalysed by glutamyl-tRNA reductase: Glov_0503.
(2) (S)-4-Amino-5-oxopentanoate => 5-Aminolevulinate. 5-Aminolevulinate <=> (S)-4-Amino-5-oxopentanoate (R02272, EC 5.4.3.8). Catalysed by glutamate-1-semialdehyde 2,1-aminomutase: Glov_3139.
(3) 5-Aminolevulinate => Porphobilinogen. 2 5-Aminolevulinate <=> Porphobilinogen + 2 H2O (R00036, EC 4.2.1.24). Catalysed by porphobilinogen synthase: Glov_0688.
(4) Porphobilinogen => Hydroxymethylbilane. 4 Porphobilinogen + H2O <=> Hydroxymethylbilane + 4 Ammonia (R00084, EC 2.5.1.61). Catalysed by hydroxymethylbilane synthase: Glov_0502.
(5) Hydroxymethylbilane => Uroporphyrinogen III. Hydroxymethylbilane <=> Uroporphyrinogen III + H2O (R03165, EC 4.2.1.75). Catalysed by uroporphyrinogen-III synthase: Glov_0501.
(6) Uroporphyrinogen III => Precorrin 2. 2 S-Adenosyl-L-methionine + Uroporphyrinogen III <=> 2 S-Adenosyl-L-homocysteine + Precorrin 2 (R03194, EC 2.1.1.107). Catalysed by uroporphyrin-III C-methyltransferase / precorrin-2 dehydrogenase / sirohydrochlorin ferrochelatase: Glov_3656.
(7) Precorrin 2 => Sirohydrochlorin. Precorrin 2 + NAD+ <=> Sirohydrochlorin + NADH + H+ (R03947, EC 1.3.1.76). Catalysed by uroporphyrin-III C-methyltransferase / precorrin-2 dehydrogenase / sirohydrochlorin ferrochelatase: Glov_3656.
(8) Sirohydrochlorin => Siroheme. Siroheme + 2 H+ <=> Fe2+ + Sirohydrochlorin (R02864, EC 4.99.1.4). Catalysed by uroporphyrin-III C-methyltransferase / precorrin-2 dehydrogenase / sirohydrochlorin ferrochelatase: Glov_3656.

[Reaction sequence 3]
(1) Chorismate => 3-[(1-Carboxyvinyl)oxy]benzoate. Chorismate <=> 3-[(1-Carboxyvinyl)oxy]benzoate + H2O (R10666, EC 4.2.1.151). Catalysed by chorismate dehydratase: Glov_1601.
(2) 3-[(1-Carboxyvinyl)oxy]benzoate => 6-Amino-6-deoxyfutalosine. S-Adenosyl-L-methionine + 3-[(1-Carboxyvinyl)oxy]benzoate + H2O <=> 6-Amino-6-deoxyfutalosine + L-Methionine + HCO3- (R10667, EC 2.5.1.120). Catalysed by aminodeoxyfutalosine synthase: Glov_0625.
(3) 6-Amino-6-deoxyfutalosine => Futalosine. 6-Amino-6-deoxyfutalosine + H2O <=> Futalosine + Ammonia (R10695, EC 3.5.4.40). Catalysed by aminodeoxyfutalosine deaminase: Glov_0961.
(4) Futalosine => Dehypoxanthine futalosine. Futalosine + H2O <=> Dehypoxanthine futalosine + Hypoxanthine (R08587, EC 3.2.2.26). Catalysed by futalosine hydrolase: Glov_0458.
(5) Dehypoxanthine futalosine => Cyclic dehypoxanthine futalosine. Dehypoxanthine futalosine + S-Adenosyl-L-methionine <=> Cyclic dehypoxanthine futalosine + 5'-Deoxyadenosine + L-Methionine (R08588, EC 1.21.98.1). Catalysed by cyclic dehypoxanthinyl futalosine synthase: Glov_3637.
(6) Cyclic dehypoxanthine futalosine => 1,4-Dihydroxy-6-naphthoate. Cyclic dehypoxanthine futalosine <=> 1,4-Dihydroxy-6-naphthoate + Glycerone (R08589, EC 4.1.99.29). Catalysed by 5,8-dihydroxy-2-naphthoate synthase: Glov_0657.

[Reaction sequence 4]
(1) UMP <=> UDP. ATP + UMP <=> ADP + UDP (R00158, EC 2.7.4.22). Catalysed by uridylate kinase: Glov_2710.
(2) UDP <=> UTP. ATP + UDP <=> ADP + UTP (R00156, EC 2.7.4.6). Catalysed by nucleoside-diphosphate kinase: Glov_3611.
(3) UTP => CTP. ATP + UTP + Ammonia <=> ADP + Orthophosphate + CTP (R00571, EC 6.3.4.2). Catalysed by CTP synthase: Glov_1727. Alternatively: ATP + UTP + L-Glutamine + H2O <=> ADP + Orthophosphate + CTP + L-Glutamate (R00573, EC 6.3.4.2). Catalysed by CTP synthase: Glov_1727.
(4) CTP <=> CDP. ATP + CDP <=> ADP + CTP (R00570, EC 2.7.4.6). Catalysed by nucleoside-diphosphate kinase: Glov_3611.

[Reaction sequence 5]
(1) L-Aspartate => Iminoaspartate. L-Aspartate + Oxygen <=> Iminoaspartate + Hydrogen peroxide (R00481, EC 1.4.3.16). Catalysed by L-aspartate oxidase: Glov_1648.
(2) Iminoaspartate => Quinolinate. Quinolinate + 2 H2O + Orthophosphate <=> Iminoaspartate + Glycerone phosphate (R04292, EC 2.5.1.72). Catalysed by quinolinate synthase: Glov_3586.
(3) Quinolinate => Nicotinate D-ribonucleotide. Nicotinate D-ribonucleotide + Diphosphate + CO2 <=> Quinolinate + 5-Phospho-alpha-D-ribose 1-diphosphate (R03348, EC 2.4.2.19). Catalysed by nicotinate-nucleotide pyrophosphorylase (carboxylating): Glov_1316.
(4) Nicotinate D-ribonucleotide => Deamino-NAD+. ATP + Nicotinate D-ribonucleotide <=> Diphosphate + Deamino-NAD+ (R03005, EC 2.7.7.18). Catalysed by nicotinate-nucleotide adenylyltransferase: Glov_3632.
(5) Deamino-NAD+ => NAD+. ATP + Deamino-NAD+ + Ammonia <=> AMP + Diphosphate + NAD+ (R00189, EC 6.3.1.5). Catalysed by NAD+ synthase: Glov_2228.

[Reaction sequence 6]
(1) Pantothenate => D-4'-Phosphopantothenate. ATP + Pantothenate <=> ADP + D-4'-Phosphopantothenate (R03018, EC 2.7.1.33). Catalysed by type III pantothenate kinase: Glov_1318.
(2) D-4'-Phosphopantothenate => (R)-4'-Phosphopantothenoyl-L-cysteine. CTP + D-4'-Phosphopantothenate + L-Cysteine <=> CMP + Diphosphate + (R)-4'-Phosphopantothenoyl-L-cysteine (R04231, EC 6.3.2.5). Catalysed by phosphopantothenoylcysteine decarboxylase / phosphopantothenate---cysteine ligase: Glov_3341.
(3) (R)-4'-Phosphopantothenoyl-L-cysteine => Pantetheine 4'-phosphate. (R)-4'-Phosphopantothenoyl-L-cysteine <=> Pantetheine 4'-phosphate + CO2 (R03269, EC 4.1.1.36). Catalysed by phosphopantothenoylcysteine decarboxylase / phosphopantothenate---cysteine ligase: Glov_3341.
(4) Pantetheine 4'-phosphate => Dephospho-CoA. ATP + Pantetheine 4'-phosphate <=> Diphosphate + Dephospho-CoA (R03035, EC 2.7.7.3). Catalysed by pantetheine-phosphate adenylyltransferase: Glov_1769.
(5) Dephospho-CoA => CoA. ATP + Dephospho-CoA <=> ADP + CoA (R00130, EC 2.7.1.24). Catalysed by dephospho-CoA kinase: Glov_2821.

[Reaction sequence 7]
(1) IMP => N6-(1,2-Dicarboxyethyl)-AMP. GTP + IMP + L-Aspartate <=> GDP + Orthophosphate + N6-(1,2-Dicarboxyethyl)-AMP (R01135, EC 6.3.4.4). Catalysed by adenylosuccinate synthase: Glov_3251.
(2) N6-(1,2-Dicarboxyethyl)-AMP => AMP. N6-(1,2-Dicarboxyethyl)-AMP <=> Fumarate + AMP (R01083, EC 4.3.2.2). Catalysed by adenylosuccinate lyase: Glov_2695.
(3) AMP => ADP. ATP + AMP <=> 2 ADP (R00127, EC 2.7.4.3). Catalysed by adenylate kinase: Glov_1367.
(4) ADP => ATP. ATP + NDP <=> ADP + Nucleoside triphosphate (R00331, EC 2.7.4.6). Catalysed by nucleoside-diphosphate kinase: Glov_3611.

[Reaction sequence 8]
(1) Uroporphyrinogen III => Precorrin 2. Reaction R03194 (Glov_3656), as in step 6 of reaction sequence 2.
(2) Precorrin 2 => Sirohydrochlorin. Reaction R03947 (Glov_3656), as in step 7 of reaction sequence 2.
(3) Sirohydrochlorin => Cobalt-sirohydrochlorin. Sirohydrochlorin + Cobalt ion <=> Cobalt-sirohydrochlorin + 2 H+ (R05807, EC 4.99.1.3). Catalysed by sirohydrochlorin cobaltochelatase: Glov_3653.
(4) Cobalt-sirohydrochlorin => Cobalt-factor III. Cobalt-sirohydrochlorin + S-Adenosyl-L-methionine <=> Cobalt-factor III + S-Adenosyl-L-homocysteine (R05808, EC 2.1.1.151). Catalysed by precorrin-2/cobalt-factor-2 C20-methyltransferase: Glov_3652.
(5) Cobalt-factor III => Cobalt-precorrin 4. S-Adenosyl-L-methionine + Cobalt-factor III + Reduced acceptor <=> S-Adenosyl-L-homocysteine + Cobalt-precorrin 4 + Acceptor (R11580, EC 2.1.1.272). Catalysed by precorrin-3B C17-methyltransferase / cobalt-factor III methyltransferase: Glov_3648.
(6) Cobalt-precorrin 4 => Cobalt-precorrin 5A. Cobalt-precorrin 4 + S-Adenosyl-L-methionine <=> Cobalt-precorrin 5A + S-Adenosyl-L-homocysteine (R05810, EC 2.1.1.271). Catalysed by precorrin-4/cobalt-precorrin-4 C11-methyltransferase: Glov_3650.
(7) Cobalt-precorrin 5A => Cobalt-precorrin 5B. Cobalt-precorrin 5A + H2O <=> Cobalt-precorrin 5B + Acetaldehyde (R07772, EC 3.7.1.12). Catalysed by cobalt-precorrin 5A hydrolase: Glov_3649.
(8) Cobalt-precorrin 5B => Cobalt-precorrin 6. Cobalt-precorrin 5B + S-Adenosyl-L-methionine <=> Cobalt-precorrin 6 + S-Adenosyl-L-homocysteine (R07773, EC 2.1.1.195). Catalysed by cobalt-precorrin-5B (C1)-methyltransferase: Glov_3651.
(9) Cobalt-precorrin 6 => Cobalt-dihydro-precorrin 6. Cobalt-precorrin 6 + NADH + H+ <=> Cobalt-dihydro-precorrin 6 + NAD+ (R05812, EC 1.3.1.106). Catalysed by precorrin-6A/cobalt-precorrin-6A reductase: Glov_3647.
(10) Cobalt-dihydro-precorrin 6 => Cobalt-precorrin 7. Cobalt-dihydro-precorrin 6 + S-Adenosyl-L-methionine <=> Cobalt-precorrin 7 + S-Adenosyl-L-homocysteine + CO2 (R07774, EC 2.1.1.196). Catalysed by precorrin-6B C5,15-methyltransferase / cobalt-precorrin-6B C5,C15-methyltransferase: Glov_3417, Glov_3646.
(11) Cobalt-precorrin 7 => Cobalt-precorrin 8. Cobalt-precorrin 7 + S-Adenosyl-L-methionine <=> Cobalt-precorrin 8 + S-Adenosyl-L-homocysteine (R07775, EC 2.1.1.289). Catalysed by precorrin-6B C5,15-methyltransferase / cobalt-precorrin-6B C5,C15-methyltransferase: Glov_3417, Glov_3646.
(12) Cobalt-precorrin 8 <=> Cobyrinate (R05814, EC 5.4.99.60). Catalysed by precorrin-8X/cobalt-precorrin-8 methylmutase: Glov_3654.
(13) Cobyrinate => Cob(II)yrinate a,c diamide. Cobyrinate + 2 L-Glutamine + 2 ATP + 2 H2O <=> Cob(II)yrinate a,c diamide + 2 L-Glutamate + 2 ADP + 2 Orthophosphate (R05815, EC 6.3.5.11). Catalysed by cobyrinic acid a,c-diamide synthase: Glov_3655.

[Reaction sequence 9 (genes listed for only part of it)]
(1) L-Glutamate => L-Glutamyl-tRNA(Glu). tRNA(Glu) + L-Glutamate + ATP <=> L-Glutamyl-tRNA(Glu) + Diphosphate + AMP (R05578, EC 6.1.1.17). Catalysed by glutamyl-tRNA synthetase: Glov_0584.
(2) L-Glutamyl-tRNA(Glu) => (S)-4-Amino-5-oxopentanoate. Reaction R04109 (Glov_0503), as in step 1 of reaction sequence 2.
(3) (S)-4-Amino-5-oxopentanoate => 5-Aminolevulinate. Reaction R02272 (Glov_3139), as in step 2 of reaction sequence 2.
(4) 5-Aminolevulinate => Porphobilinogen. Reaction R00036 (Glov_0688), as in step 3 of reaction sequence 2.
(5) Porphobilinogen => Hydroxymethylbilane. Reaction R00084 (Glov_0502), as in step 4 of reaction sequence 2.
(6) Hydroxymethylbilane => Uroporphyrinogen III. Reaction R03165 (Glov_0501), as in step 5 of reaction sequence 2.
(7) Uroporphyrinogen III => Coproporphyrinogen III. Uroporphyrinogen III <=> Coproporphyrinogen III + 4 CO2 (R03197, EC 4.1.1.37). Catalysed by uroporphyrinogen decarboxylase: Glov_3245.
(8) Coproporphyrinogen III => Protoporphyrinogen IX. Reaction R03220 or R06895. No gene is listed for this step.
(9) Protoporphyrinogen IX => Protoporphyrin. Protoporphyrinogen IX + 3 Oxygen <=> Protoporphyrin + 3 Hydrogen peroxide (R03222, EC 1.3.3.4). Catalysed by protoporphyrinogen/coproporphyrinogen III oxidase: Glov_0521.
(10) Protoporphyrin => Heme. Protoporphyrin + Fe2+ <=> Heme + 2 H+ (R00310, EC 4.98.1.1). Catalysed by protoporphyrin/coproporphyrin ferrochelatase: Glov_2930.

[Reaction sequence 10 (genes listed for only part of it)]
(1) Malonyl-[acyl-carrier protein] => Malonyl-[acp] methyl ester. S-Adenosyl-L-methionine + Malonyl-[acyl-carrier protein] <=> S-Adenosyl-L-homocysteine + Malonyl-[acp] methyl ester (R09543, EC 2.1.1.197). Catalysed by malonyl-CoA O-methyltransferase: Glov_1664.
(2) Malonyl-[acp] methyl ester => 3-Ketoglutaryl-[acp] methyl ester. Malonyl-[acp] methyl ester + Malonyl-[acyl-carrier protein] <=> 3-Ketoglutaryl-[acp] methyl ester + CO2 + Acyl-carrier protein (R10115, EC 2.3.1.179). Catalysed by 3-oxoacyl-[acyl-carrier-protein] synthase II: Glov_1934, Glov_2192, Glov_2193.
(3) 3-Ketoglutaryl-[acp] methyl ester => 3-Hydroxyglutaryl-[acp] methyl ester. 3-Ketoglutaryl-[acp] methyl ester + NADPH + H+ <=> 3-Hydroxyglutaryl-[acp] methyl ester + NADP+ (R10116, EC 1.1.1.100). Catalysed by 3-oxoacyl-[acyl-carrier protein] reductase: Glov_1936, Glov_2194.
(4) 3-Hydroxyglutaryl-[acp] methyl ester => Enoylglutaryl-[acp] methyl ester. 3-Hydroxyglutaryl-[acp] methyl ester <=> Enoylglutaryl-[acp] methyl ester + H2O (R10117, EC 4.2.1.59). Catalysed by 3-hydroxyacyl-[acyl-carrier-protein] dehydratase: Glov_0763, Glov_1937, Glov_2191.
(5) Enoylglutaryl-[acp] methyl ester => Glutaryl-[acp] methyl ester. Enoylglutaryl-[acp] methyl ester + NADPH + H+ <=> Glutaryl-[acp] methyl ester + NADP+ (R10118, EC 1.3.1.10). Catalysed by enoyl-[acyl-carrier protein] reductase I: Glov_2912, Glov_3422.
(6) Glutaryl-[acp] methyl ester => 3-Ketopimeloyl-[acp] methyl ester. Glutaryl-[acp] methyl ester + Malonyl-[acyl-carrier protein] <=> 3-Ketopimeloyl-[acp] methyl ester + CO2 + Acyl-carrier protein (R10119, EC 2.3.1.179). Catalysed by 3-oxoacyl-[acyl-carrier-protein] synthase II: Glov_1934, Glov_2192, Glov_2193.
(7) 3-Ketopimeloyl-[acp] methyl ester => 3-Hydroxypimeloyl-[acp] methyl ester. 3-Ketopimeloyl-[acp] methyl ester + NADPH + H+ <=> 3-Hydroxypimeloyl-[acp] methyl ester + NADP+ (R10120, EC 1.1.1.100). Catalysed by 3-oxoacyl-[acyl-carrier protein] reductase: Glov_1936, Glov_2194.
(8) 3-Hydroxypimeloyl-[acp] methyl ester => Enoylpimeloyl-[acp] methyl ester. 3-Hydroxypimeloyl-[acp] methyl ester <=> Enoylpimeloyl-[acp] methyl ester + H2O (R10121, EC 4.2.1.59). Catalysed by 3-hydroxyacyl-[acyl-carrier-protein] dehydratase: Glov_0763, Glov_1937, Glov_2191.
(9) Enoylpimeloyl-[acp] methyl ester => Pimeloyl-[acyl-carrier protein] methyl ester. Enoylpimeloyl-[acp] methyl ester + NADPH + H+ <=> Pimeloyl-[acyl-carrier protein] methyl ester + NADP+ (R10122, EC 1.3.1.10). Catalysed by enoyl-[acyl-carrier protein] reductase I: Glov_2912, Glov_3422.
(10) Pimeloyl-[acyl-carrier protein] methyl ester => Pimeloyl-[acyl-carrier protein]. Reaction R09725. No gene is listed for this step.

[Reaction sequence 11 (genes listed for only part of it)]
(1) Uroporphyrinogen III => Precorrin 2. Reaction R03194 (Glov_3656), as in step 6 of reaction sequence 2.
(2) Precorrin 2 => Precorrin 3A. S-Adenosyl-L-methionine + Precorrin 2 <=> S-Adenosyl-L-homocysteine + Precorrin 3A + H+ (R03948, EC 2.1.1.130). Catalysed by precorrin-2/cobalt-factor-2 C20-methyltransferase: Glov_3652.
(3) Precorrin 3A => Precorrin 3B. Reaction R05217. No gene is listed for this step.
(4) Precorrin 3B => Precorrin 4. S-Adenosyl-L-methionine + Precorrin 3B <=> S-Adenosyl-L-homocysteine + Precorrin 4 (R05180, EC 2.1.1.131). Catalysed by precorrin-3B C17-methyltransferase / cobalt-factor III methyltransferase: Glov_3648.
(5) Precorrin 4 => Precorrin 5. S-Adenosyl-L-methionine + Precorrin 4 <=> S-Adenosyl-L-homocysteine + Precorrin 5 (R05181, EC 2.1.1.133). Catalysed by precorrin-4/cobalt-precorrin-4 C11-methyltransferase: Glov_3650.
(6) Precorrin 5 => Precorrin 6X. Reaction R05219. No gene is listed for this step.
(7) Precorrin 6X => Precorrin 6Y. Precorrin 6Y + NADP+ <=> Precorrin 6X + NADPH + H+ (R05150, EC 1.3.1.54). Catalysed by precorrin-6A/cobalt-precorrin-6A reductase: Glov_3647.
(8) Precorrin 6Y => Precorrin 8X. 2 S-Adenosyl-L-methionine + Precorrin 6Y <=> 2 S-Adenosyl-L-homocysteine + Precorrin 8X + CO2 (R05149, EC 2.1.1.132). Catalysed by precorrin-6B C5,15-methyltransferase / cobalt-precorrin-6B C5,C15-methyltransferase: Glov_3417, Glov_3646.
(9) Precorrin 8X <=> Hydrogenobyrinate (R05177, EC 5.4.99.61). Catalysed by precorrin-8X/cobalt-precorrin-8 methylmutase: Glov_3654.
(10) Hydrogenobyrinate => Hydrogenobyrinate a,c diamide. Hydrogenobyrinate + 2 L-Glutamine + 2 ATP + 2 H2O <=> Hydrogenobyrinate a,c diamide + 2 Orthophosphate + 2 L-Glutamate + 2 ADP (R05224, EC 6.3.5.9). Catalysed by cobyrinic acid a,c-diamide synthase: Glov_3655.
(11) Hydrogenobyrinate a,c diamide => Cob(II)yrinate a,c diamide. Hydrogenobyrinate a,c diamide + Cobalt ion + ATP + H2O <=> Cob(II)yrinate a,c diamide + Orthophosphate + ADP + H+ (R05227, EC 6.6.1.2). Catalysed by cobaltochelatase CobN: Glov_3671; cobaltochelatase CobS: Glov_0262; cobaltochelatase CobT: Glov_0265.

[Reaction sequence 12 (genes listed for only part of it)]
(1) GTP => 2,5-Diamino-6-(5-phospho-D-ribosylamino)pyrimidin-4(3H)-one. GTP + 4 H2O <=> Formate + 2,5-Diamino-6-(5-phospho-D-ribosylamino)pyrimidin-4(3H)-one + 2 Orthophosphate (R00425, EC 3.5.4.25). Catalysed by 3,4-dihydroxy 2-butanone 4-phosphate synthase / GTP cyclohydrolase II: Glov_0881, Glov_1289, Glov_1751.
(2) 2,5-Diamino-6-(5-phospho-D-ribosylamino)pyrimidin-4(3H)-one => 5-Amino-6-(5'-phosphoribosylamino)uracil. 2,5-Diamino-6-(5-phospho-D-ribosylamino)pyrimidin-4(3H)-one + H2O <=> 5-Amino-6-(5'-phosphoribosylamino)uracil + Ammonia (R03459, EC 3.5.4.26). Catalysed by diaminohydroxyphosphoribosylaminopyrimidine deaminase / 5-amino-6-(5-phosphoribosylamino)uracil reductase: Glov_1749.
(3) 5-Amino-6-(5'-phosphoribosylamino)uracil => 5-Amino-6-(5'-phospho-D-ribitylamino)uracil. 5-Amino-6-(5'-phospho-D-ribitylamino)uracil + NADP+ <=> 5-Amino-6-(5'-phosphoribosylamino)uracil + NADPH + H+ (R03458, EC 1.1.1.193). Catalysed by diaminohydroxyphosphoribosylaminopyrimidine deaminase / 5-amino-6-(5-phosphoribosylamino)uracil reductase: Glov_1749.
(4) 5-Amino-6-(5'-phospho-D-ribitylamino)uracil => 5-Amino-6-(1-D-ribitylamino)uracil. Reaction R07280. No gene is listed for this step.
(5) New starting compound: D-Ribulose 5-phosphate => L-3,4-Dihydroxybutan-2-one 4-phosphate. D-Ribulose 5-phosphate <=> L-3,4-Dihydroxybutan-2-one 4-phosphate + Formate (R07281, EC 4.1.99.12). Catalysed by 3,4-dihydroxy 2-butanone 4-phosphate synthase / GTP cyclohydrolase II: Glov_0881, Glov_1289, Glov_1751.

The pathway described above: Biosynthesis of cofactors - Trichlorobacter lovleyi
KEGG pathway glo01240
Class: Pathway map
